# Chloroalkane and chloroalkene degradation - Pseudomonas aeruginosa LESB58
KEGG pathway pag00625
Organism: Pseudomonas aeruginosa LESB58 (Prokaryotes > Bacteria > other Gammaproteobacteria > Pseudomonas)
Derived from the reference map by orthology, which does not show that the pathway is active here.
Class: Metabolism > Xenobiotics biodegradation and metabolism

Reactions:
- Formaldehyde => Formate. Formaldehyde + NAD+ + H2O <=> Formate + NADH + H+ (R00604, EC 1.2.1.46). Catalysed by glutathione-independent formaldehyde dehydrogenase: fdhA (PLES_58161).
- 2-Chloroethanol => Chloroacetaldehyde. 2-Chloroethanol + 2 Ferricytochrome c <=> Chloroacetaldehyde + 2 Ferrocytochrome c + 2 H+ (R05285, EC 1.1.2.8). Catalysed by alcohol dehydrogenase (cytochrome c): exaA (PLES_33401).
- Chloroacetaldehyde => Chloroacetic acid. Chloroacetaldehyde + NAD+ + H2O <=> Chloroacetic acid + NADH + H+ (R05286, EC 1.2.1.3). Catalysed by aldehyde dehydrogenase (NAD+): PLES_52851.
- Chloroacetic acid => Glycolate. Chloroacetic acid + H2O <=> Glycolate + Hydrochloric acid (R05287, EC 3.8.1.2, 3.8.1.3). Catalysed by 2-haloacid dehalogenase: PLES_45321; haloacetate dehalogenase: PLES_32351.
- trans-3-Chloro-2-propene-1-ol => trans-3-Chloroallyl aldehyde. trans-3-Chloro-2-propene-1-ol + NAD+ <=> trans-3-Chloroallyl aldehyde + NADH + H+ (R05233, EC 1.1.1.1). Catalysed by S-(hydroxymethyl)glutathione dehydrogenase / alcohol dehydrogenase: adhC (PLES_14061); alcohol dehydrogenase, propanol-preferring: adhA (PLES_58221).
- trans-3-Chloroallyl aldehyde => trans-3-Chloroacrylic acid. trans-3-Chloroallyl aldehyde + H2O <=> trans-3-Chloroacrylic acid + 2 H+ (R05237, EC 1.2.1.3). Catalysed by aldehyde dehydrogenase (NAD+): PLES_52851.
- cis-3-Chloro-2-propene-1-ol => cis-3-Chloroallyl aldehyde. cis-3-Chloro-2-propene-1-ol + NAD+ <=> cis-3-Chloroallyl aldehyde + NADH + H+ (R05234, EC 1.1.1.1). Catalysed by S-(hydroxymethyl)glutathione dehydrogenase / alcohol dehydrogenase: adhC; alcohol dehydrogenase, propanol-preferring: adhA.
- cis-3-Chloroallyl aldehyde => cis-3-Chloroacrylic acid. cis-3-Chloroallyl aldehyde + H2O <=> cis-3-Chloroacrylic acid + 2 H+ (R05238, EC 1.2.1.3). Catalysed by aldehyde dehydrogenase (NAD+): PLES_52851.

Compounds on the reference map, across all species:
CO2; Acetyl-CoA; Glyoxylate; Formate; Formaldehyde; Acetaldehyde; Glycolate; Oxalate; 3-Oxopropanoate; CO; Ethylene glycol; Acetylene; Dichloromethane; Ethylene; Ethylene oxide; trans-1,3-Dichloropropene; cis-1,3-Dichloropropene; trans-3-Chloro-2-propene-1-ol; cis-3-Chloro-2-propene-1-ol; trans-3-Chloroallyl aldehyde; trans-3-Chloroacrylic acid; cis-3-Chloroacrylic acid; 1,2-Dichloroethane; 2-Chloroethanol; Chloroacetaldehyde; Chloroacetic acid; Tetrachloroethene; Trichloroethene; trans-1,2-Dichloroethene; cis-1,2-Dichloroethene; Vinyl chloride; Trichloroethanol; TCE epoxide; Dichloroacetate; Trichloroacetate; Chloral; cis-3-Chloroallyl aldehyde; 1,1,1-Trichloroethane; 1,1-Dichloroethane; Chloroethane; Chloroethylene oxide; 2-Hydroxyethyl-CoM; 2-Chloro-2-hydroxyethyl-CoM

Related pathways:
- Pyruvate metabolism; Glyoxylate and dicarboxylate metabolism; Methane metabolism
